Listeria_monocytogenes_SLCC_7179 (opencobra/cobratoolbox): Glyoxylate and dicarboxylate metabolism
Organism: Listeria monocytogenes
9 reactions and 4 genes.

1. formate dehydrogenase, EC 1.2.1.2
   NAD+ + Formate -> CO2 + NADH  (cytosol)
   Genes: 879090.7.peg.2506 or 879090.7.peg.2504

2. Glycolaldehyde dehydrogenase, EC 1.2.1.21
   H2O + NAD+ + glycolaldehyde -> 2 H+ + NADH + glycolate  (cytosol)

3. Glycolate dehydrogenase (NAD)
   NAD+ + glycolate <-> H+ + NADH + glyoxylate  (cytosol)

4. glyoxalate carboligase, EC 4.1.1.47
   H+ + 2 glyoxylate -> CO2 + 2-Hydroxy-3-oxopropanoate  (cytosol)

5. tartronate semialdehyde reductase, EC 1.1.1, 1.1.1.60
   H+ + NADH + 2-Hydroxy-3-oxopropanoate <-> NAD+ + D-glycerate  (cytosol)
   Genes: 879090.7.peg.991

6. tartronate semialdehyde reductase, NADP
   H+ + NADPH + 2-Hydroxy-3-oxopropanoate -> NADP+ + D-glycerate  (cytosol)
   Genes: 879090.7.peg.991

7. Glycolate dehydrogenase (NAD), EC 1.1.1.26, 1.1.1.29, 1.1.1.79
   H+ + NADH + glyoxylate -> NAD+ + glycolate  (cytosol)
   Genes: 879090.7.peg.83 and 879090.7.peg.83

8. Glycolate dehydrogenase (NADP), EC 1.1.1.79
   H+ + NADPH + glyoxylate -> NADP+ + glycolate  (cytosol)
   Genes: 879090.7.peg.83 and 879090.7.peg.83

9. lacaldehyde reductase (S-propane-1,2-diol forming), EC 1.1.1.77
   H+ + NADH + (S)-lactaldehyde <-> (S)-propane-1,2-diol + NAD+  (cytosol)

Genes: 879090.7.peg.2506, 879090.7.peg.2504, 879090.7.peg.83, 879090.7.peg.991